Path2Models BMID000000141083: Styrene degradation
Organism: Veillonella parvula (strain ATCC 10790 / DSM 2008 / JCM 12972 / Te3)
2 reactions and 2 genes.
The model assigns no subsystems; reactions are grouped by the KEGG pathway of their KEGG reaction, so a group may be only a fragment of its pathway. Arrows are two-way because the pipeline did not curate directions.

- H2O + 4-fumarylacetoacetate(2-) <=> H(+) + acetoacetate + fumarate(2-) in the intracellular. 4-fumarylacetoacetate fumarylhydrolase (EC 3.7.1.2), encoded by MetaCyc_GHOS_765_MONOMER. KEGG R01364.
- H2O + acrylamide <=> acrylate + NH4(+) in the intracellular. R05551 (EC 3.5.1.4, 3.5.1.49), encoded by MetaCyc_GHOS_158_MONOMER. KEGG R05551.